Pathway: Metabolic pathways - Dickeya dadantii 3937 (part 1 of 9)
KEGG pathway ddd01100
Organism: Dickeya dadantii 3937 (Prokaryotes > Bacteria > Enterobacteria > Dickeya)
Genes are placed on KEGG's reference pathway by orthology. The organism may not use every step.
Class: Pathway map

[Fatty acid biosynthesis, elongation (module M00083, complete in this genome)]
Step 1: Acetyl-[acyl-carrier protein] + Malonyl-[acyl-carrier protein] <=> Acetoacetyl-[acp]. Acetyl-[acyl-carrier protein] + Malonyl-[acyl-carrier protein] <=> Acetoacetyl-[acp] + CO2 + Acyl-carrier protein (R04355, EC 2.3.1.179, 2.3.1.41). Catalysed by 3-oxoacyl-[acyl-carrier-protein] synthase I: fabB (Dda3937_02115); 3-oxoacyl-[acyl-carrier-protein] synthase II: Dda3937_01221, fabF (Dda3937_02246).
Step 2: Acetoacetyl-[acp] <=> (3R)-3-Hydroxybutanoyl-[acyl-carrier protein]. (3R)-3-Hydroxybutanoyl-[acyl-carrier protein] + NADP+ <=> Acetoacetyl-[acp] + NADPH + H+ (R04533, EC 1.1.1.100). Catalysed by 3-oxoacyl-[acyl-carrier protein] reductase: Dda3937_03279, fabG (Dda3937_04626).
Step 3: (3R)-3-Hydroxybutanoyl-[acyl-carrier protein] <=> But-2-enoyl-[acyl-carrier protein]. (3R)-3-Hydroxybutanoyl-[acyl-carrier protein] <=> But-2-enoyl-[acyl-carrier protein] + H2O (R04428, EC 4.2.1.59). Catalysed by 3-hydroxyacyl-[acyl-carrier protein] dehydratase / trans-2-decenoyl-[acyl-carrier protein] isomerase: fabA (Dda3937_03410); 3-hydroxyacyl-[acyl-carrier-protein] dehydratase: fabZ (Dda3937_01887).
Step 4: But-2-enoyl-[acyl-carrier protein] <=> Butyryl-[acp]. Butyryl-[acp] + NAD+ <=> But-2-enoyl-[acyl-carrier protein] + NADH + H+ (R04429, EC 1.3.1.9). Catalysed by enoyl-[acyl-carrier protein] reductase I: fabI (Dda3937_03108). Alternatively: Butyryl-[acp] + NADP+ <=> But-2-enoyl-[acyl-carrier protein] + NADPH + H+ (R04430, EC 1.3.1.10). Catalysed by enoyl-[acyl-carrier protein] reductase I: fabI.
Step 5: Butyryl-[acp] + Malonyl-[acyl-carrier protein] <=> 3-Oxohexanoyl-[acp]. Butyryl-[acp] + Malonyl-[acyl-carrier protein] <=> 3-Oxohexanoyl-[acp] + CO2 + Acyl-carrier protein (R04952, EC 2.3.1.179, 2.3.1.41). Catalysed by 3-oxoacyl-[acyl-carrier-protein] synthase I: fabB; 3-oxoacyl-[acyl-carrier-protein] synthase II: Dda3937_01221, fabF.
Step 6: 3-Oxohexanoyl-[acp] <=> (3R)-3-Hydroxyhexanoyl-[acyl-carrier protein]. (3R)-3-Hydroxyhexanoyl-[acyl-carrier protein] + NADP+ <=> 3-Oxohexanoyl-[acp] + NADPH + H+ (R04953, EC 1.1.1.100). Catalysed by 3-oxoacyl-[acyl-carrier protein] reductase: Dda3937_03279, fabG.
Step 7: (3R)-3-Hydroxyhexanoyl-[acyl-carrier protein] <=> trans-Hex-2-enoyl-[acp]. (3R)-3-Hydroxyhexanoyl-[acyl-carrier protein] <=> trans-Hex-2-enoyl-[acp] + H2O (R04954, EC 4.2.1.59). Catalysed by 3-hydroxyacyl-[acyl-carrier protein] dehydratase / trans-2-decenoyl-[acyl-carrier protein] isomerase: fabA; 3-hydroxyacyl-[acyl-carrier-protein] dehydratase: fabZ.
Step 8: trans-Hex-2-enoyl-[acp] <=> Hexanoyl-[acp]. Hexanoyl-[acp] + NAD+ <=> trans-Hex-2-enoyl-[acp] + NADH + H+ (R04955, EC 1.3.1.9). Catalysed by enoyl-[acyl-carrier protein] reductase I: fabI. Alternatively: Hexanoyl-[acp] + NADP+ <=> trans-Hex-2-enoyl-[acp] + NADPH + H+ (R04956, EC 1.3.1.10). Catalysed by enoyl-[acyl-carrier protein] reductase I: fabI.
Step 9: Hexanoyl-[acp] + Malonyl-[acyl-carrier protein] <=> 3-Oxooctanoyl-[acp]. Hexanoyl-[acp] + Malonyl-[acyl-carrier protein] <=> 3-Oxooctanoyl-[acp] + CO2 + Acyl-carrier protein (R04957, EC 2.3.1.179, 2.3.1.41). Catalysed by 3-oxoacyl-[acyl-carrier-protein] synthase I: fabB; 3-oxoacyl-[acyl-carrier-protein] synthase II: Dda3937_01221, fabF.
Step 10: 3-Oxooctanoyl-[acp] <=> (3R)-3-Hydroxyoctanoyl-[acyl-carrier protein]. (3R)-3-Hydroxyoctanoyl-[acyl-carrier protein] + NADP+ <=> 3-Oxooctanoyl-[acp] + NADPH + H+ (R04536, EC 1.1.1.100). Catalysed by 3-oxoacyl-[acyl-carrier protein] reductase: Dda3937_03279, fabG.
Step 11: (3R)-3-Hydroxyoctanoyl-[acyl-carrier protein] <=> trans-Oct-2-enoyl-[acp]. (3R)-3-Hydroxyoctanoyl-[acyl-carrier protein] <=> trans-Oct-2-enoyl-[acp] + H2O (R04537, EC 4.2.1.59). Catalysed by 3-hydroxyacyl-[acyl-carrier protein] dehydratase / trans-2-decenoyl-[acyl-carrier protein] isomerase: fabA; 3-hydroxyacyl-[acyl-carrier-protein] dehydratase: fabZ.
Step 12: trans-Oct-2-enoyl-[acp] <=> Octanoyl-[acp]. Octanoyl-[acp] + NAD+ <=> trans-Oct-2-enoyl-[acp] + NADH + H+ (R04958, EC 1.3.1.9). Catalysed by enoyl-[acyl-carrier protein] reductase I: fabI. Alternatively: Octanoyl-[acp] + NADP+ <=> trans-Oct-2-enoyl-[acp] + NADPH + H+ (R04959, EC 1.3.1.10). Catalysed by enoyl-[acyl-carrier protein] reductase I: fabI.
Step 13: Octanoyl-[acp] + Malonyl-[acyl-carrier protein] <=> 3-Oxodecanoyl-[acp]. Octanoyl-[acp] + Malonyl-[acyl-carrier protein] <=> 3-Oxodecanoyl-[acp] + CO2 + Acyl-carrier protein (R04960, EC 2.3.1.179, 2.3.1.41). Catalysed by 3-oxoacyl-[acyl-carrier-protein] synthase I: fabB; 3-oxoacyl-[acyl-carrier-protein] synthase II: Dda3937_01221, fabF.
Step 14: 3-Oxodecanoyl-[acp] <=> (3R)-3-Hydroxydecanoyl-[acyl-carrier protein]. (3R)-3-Hydroxydecanoyl-[acyl-carrier protein] + NADP+ <=> 3-Oxodecanoyl-[acp] + NADPH (R04534, EC 1.1.1.100). Catalysed by 3-oxoacyl-[acyl-carrier protein] reductase: Dda3937_03279, fabG.
Step 15: (3R)-3-Hydroxydecanoyl-[acyl-carrier protein] <=> trans-Dec-2-enoyl-[acp]. (3R)-3-Hydroxydecanoyl-[acyl-carrier protein] <=> trans-Dec-2-enoyl-[acp] + H2O (R04535, EC 4.2.1.59). Catalysed by 3-hydroxyacyl-[acyl-carrier protein] dehydratase / trans-2-decenoyl-[acyl-carrier protein] isomerase: fabA; 3-hydroxyacyl-[acyl-carrier-protein] dehydratase: fabZ.
Step 16: trans-Dec-2-enoyl-[acp] <=> Decanoyl-[acp]. Decanoyl-[acp] + NAD+ <=> trans-Dec-2-enoyl-[acp] + NADH + H+ (R04961, EC 1.3.1.9). Catalysed by enoyl-[acyl-carrier protein] reductase I: fabI. Alternatively: Decanoyl-[acp] + NADP+ <=> trans-Dec-2-enoyl-[acp] + NADPH + H+ (R04962, EC 1.3.1.10). Catalysed by enoyl-[acyl-carrier protein] reductase I: fabI.
Step 17: Decanoyl-[acp] + Malonyl-[acyl-carrier protein] <=> 3-Oxododecanoyl-[acp]. Decanoyl-[acp] + Malonyl-[acyl-carrier protein] <=> 3-Oxododecanoyl-[acp] + CO2 + Acyl-carrier protein (R04963, EC 2.3.1.179, 2.3.1.41). Catalysed by 3-oxoacyl-[acyl-carrier-protein] synthase I: fabB; 3-oxoacyl-[acyl-carrier-protein] synthase II: Dda3937_01221, fabF.
Step 18: 3-Oxododecanoyl-[acp] <=> (3R)-3-Hydroxydodecanoyl-[acyl-carrier protein]. (3R)-3-Hydroxydodecanoyl-[acyl-carrier protein] + NADP+ <=> 3-Oxododecanoyl-[acp] + NADPH + H+ (R04964, EC 1.1.1.100). Catalysed by 3-oxoacyl-[acyl-carrier protein] reductase: Dda3937_03279, fabG.
Step 19: (3R)-3-Hydroxydodecanoyl-[acyl-carrier protein] <=> trans-Dodec-2-enoyl-[acp]. (3R)-3-Hydroxydodecanoyl-[acyl-carrier protein] <=> trans-Dodec-2-enoyl-[acp] + H2O (R04965, EC 4.2.1.59). Catalysed by 3-hydroxyacyl-[acyl-carrier protein] dehydratase / trans-2-decenoyl-[acyl-carrier protein] isomerase: fabA; 3-hydroxyacyl-[acyl-carrier-protein] dehydratase: fabZ.
Step 20: trans-Dodec-2-enoyl-[acp] <=> Dodecanoyl-[acyl-carrier protein]. Dodecanoyl-[acyl-carrier protein] + NAD+ <=> trans-Dodec-2-enoyl-[acp] + NADH + H+ (R04724, EC 1.3.1.9). Catalysed by enoyl-[acyl-carrier protein] reductase I: fabI. Alternatively: Dodecanoyl-[acyl-carrier protein] + NADP+ <=> trans-Dodec-2-enoyl-[acp] + NADPH + H+ (R04725, EC 1.3.1.10). Catalysed by enoyl-[acyl-carrier protein] reductase I: fabI.
Step 21: Dodecanoyl-[acyl-carrier protein] + Malonyl-[acyl-carrier protein] <=> 3-Oxotetradecanoyl-[acp]. Dodecanoyl-[acyl-carrier protein] + Malonyl-[acyl-carrier protein] <=> 3-Oxotetradecanoyl-[acp] + CO2 + Acyl-carrier protein (R04726, EC 2.3.1.179, 2.3.1.41). Catalysed by 3-oxoacyl-[acyl-carrier-protein] synthase I: fabB; 3-oxoacyl-[acyl-carrier-protein] synthase II: Dda3937_01221, fabF.
Step 22: 3-Oxotetradecanoyl-[acp] <=> (3R)-3-Hydroxytetradecanoyl-[acyl-carrier protein]. (3R)-3-Hydroxytetradecanoyl-[acyl-carrier protein] + NADP+ <=> 3-Oxotetradecanoyl-[acp] + NADPH + H+ (R04566, EC 1.1.1.100). Catalysed by 3-oxoacyl-[acyl-carrier protein] reductase: Dda3937_03279, fabG.
Step 23: (3R)-3-Hydroxytetradecanoyl-[acyl-carrier protein] <=> trans-Tetradec-2-enoyl-[acp]. (3R)-3-Hydroxytetradecanoyl-[acyl-carrier protein] <=> trans-Tetradec-2-enoyl-[acp] + H2O (R04568, EC 4.2.1.59). Catalysed by 3-hydroxyacyl-[acyl-carrier protein] dehydratase / trans-2-decenoyl-[acyl-carrier protein] isomerase: fabA; 3-hydroxyacyl-[acyl-carrier-protein] dehydratase: fabZ.
Step 24: trans-Tetradec-2-enoyl-[acp] <=> Tetradecanoyl-[acp]. Tetradecanoyl-[acp] + NAD+ <=> trans-Tetradec-2-enoyl-[acp] + NADH + H+ (R04966, EC 1.3.1.9). Catalysed by enoyl-[acyl-carrier protein] reductase I: fabI. Alternatively: Tetradecanoyl-[acp] + NADP+ <=> trans-Tetradec-2-enoyl-[acp] + NADPH + H+ (R04967, EC 1.3.1.10). Catalysed by enoyl-[acyl-carrier protein] reductase I: fabI.
Step 25: Tetradecanoyl-[acp] + Malonyl-[acyl-carrier protein] <=> 3-Oxohexadecanoyl-[acp]. Tetradecanoyl-[acp] + Malonyl-[acyl-carrier protein] <=> 3-Oxohexadecanoyl-[acp] + CO2 + Acyl-carrier protein (R04968, EC 2.3.1.179, 2.3.1.41). Catalysed by 3-oxoacyl-[acyl-carrier-protein] synthase I: fabB; 3-oxoacyl-[acyl-carrier-protein] synthase II: Dda3937_01221, fabF.
Step 26: 3-Oxohexadecanoyl-[acp] <=> (3R)-3-Hydroxypalmitoyl-[acyl-carrier protein]. (3R)-3-Hydroxypalmitoyl-[acyl-carrier protein] + NADP+ <=> 3-Oxohexadecanoyl-[acp] + NADPH + H+ (R04543, EC 1.1.1.100). Catalysed by 3-oxoacyl-[acyl-carrier protein] reductase: Dda3937_03279, fabG.
Step 27: (3R)-3-Hydroxypalmitoyl-[acyl-carrier protein] <=> trans-Hexadec-2-enoyl-[acp]. (3R)-3-Hydroxypalmitoyl-[acyl-carrier protein] <=> trans-Hexadec-2-enoyl-[acp] + H2O (R04544, EC 4.2.1.59). Catalysed by 3-hydroxyacyl-[acyl-carrier protein] dehydratase / trans-2-decenoyl-[acyl-carrier protein] isomerase: fabA; 3-hydroxyacyl-[acyl-carrier-protein] dehydratase: fabZ.
Step 28: trans-Hexadec-2-enoyl-[acp] <=> Hexadecanoyl-[acp]. Hexadecanoyl-[acp] + NAD+ <=> trans-Hexadec-2-enoyl-[acp] + NADH + H+ (R04969, EC 1.3.1.9). Catalysed by enoyl-[acyl-carrier protein] reductase I: fabI. Alternatively: Hexadecanoyl-[acp] + NADP+ <=> trans-Hexadec-2-enoyl-[acp] + NADPH + H+ (R04970, EC 1.3.1.10). Catalysed by enoyl-[acyl-carrier protein] reductase I: fabI.

[beta-Oxidation (module M00087, complete in this genome)]
Step 1: Palmitoyl-CoA <=> trans-Hexadec-2-enoyl-CoA. Palmitoyl-CoA + FAD <=> trans-Hexadec-2-enoyl-CoA + FADH2 (R01279, EC 1.3.99.-). Catalysed by acyl-CoA dehydrogenase: fadE (Dda3937_00926).
Step 2: trans-Hexadec-2-enoyl-CoA <=> (S)-3-Hydroxyhexadecanoyl-CoA. (S)-3-Hydroxyhexadecanoyl-CoA <=> trans-Hexadec-2-enoyl-CoA + H2O (R04738, EC 4.2.1.17). Catalysed by 3-hydroxyacyl-CoA dehydrogenase / enoyl-CoA hydratase / 3-hydroxybutyryl-CoA epimerase: yfcX (Dda3937_00489); 3-hydroxyacyl-CoA dehydrogenase / enoyl-CoA hydratase / 3-hydroxybutyryl-CoA epimerase / enoyl-CoA isomerase: fadB (Dda3937_02077).
Step 3: (S)-3-Hydroxyhexadecanoyl-CoA <=> 3-Oxopalmitoyl-CoA. (S)-3-Hydroxyhexadecanoyl-CoA + NAD+ <=> 3-Oxopalmitoyl-CoA + NADH + H+ (R04737, EC 1.1.1.35). Catalysed by 3-hydroxyacyl-CoA dehydrogenase / enoyl-CoA hydratase / 3-hydroxybutyryl-CoA epimerase: yfcX; 3-hydroxyacyl-CoA dehydrogenase / enoyl-CoA hydratase / 3-hydroxybutyryl-CoA epimerase / enoyl-CoA isomerase: fadB.
Step 4: 3-Oxopalmitoyl-CoA <=> Tetradecanoyl-CoA + Acetyl-CoA. Tetradecanoyl-CoA + Acetyl-CoA <=> CoA + 3-Oxopalmitoyl-CoA (R03991, EC 2.3.1.16). Catalysed by acetyl-CoA acyltransferase: fadI (Dda3937_00488), fadA (Dda3937_02076).
Step 5: Tetradecanoyl-CoA <=> trans-Tetradec-2-enoyl-CoA. Tetradecanoyl-CoA + FAD <=> trans-Tetradec-2-enoyl-CoA + FADH2 (R03990, EC 1.3.99.-). Catalysed by acyl-CoA dehydrogenase: fadE.
Step 6: trans-Tetradec-2-enoyl-CoA <=> (S)-3-Hydroxytetradecanoyl-CoA. (S)-3-Hydroxytetradecanoyl-CoA <=> trans-Tetradec-2-enoyl-CoA + H2O (R04740, EC 4.2.1.17). Catalysed by 3-hydroxyacyl-CoA dehydrogenase / enoyl-CoA hydratase / 3-hydroxybutyryl-CoA epimerase: yfcX; 3-hydroxyacyl-CoA dehydrogenase / enoyl-CoA hydratase / 3-hydroxybutyryl-CoA epimerase / enoyl-CoA isomerase: fadB.
Step 7: (S)-3-Hydroxytetradecanoyl-CoA <=> 3-Oxotetradecanoyl-CoA. (S)-3-Hydroxytetradecanoyl-CoA + NAD+ <=> 3-Oxotetradecanoyl-CoA + NADH (R04739, EC 1.1.1.35). Catalysed by 3-hydroxyacyl-CoA dehydrogenase / enoyl-CoA hydratase / 3-hydroxybutyryl-CoA epimerase: yfcX; 3-hydroxyacyl-CoA dehydrogenase / enoyl-CoA hydratase / 3-hydroxybutyryl-CoA epimerase / enoyl-CoA isomerase: fadB.
Step 8: 3-Oxotetradecanoyl-CoA <=> Lauroyl-CoA + Acetyl-CoA. Lauroyl-CoA + Acetyl-CoA <=> CoA + 3-Oxotetradecanoyl-CoA (R03858, EC 2.3.1.16). Catalysed by acetyl-CoA acyltransferase: fadI, fadA.
Step 9: Lauroyl-CoA <=> 2-trans-Dodecenoyl-CoA. Lauroyl-CoA + FAD <=> 2-trans-Dodecenoyl-CoA + FADH2 (R03857, EC 1.3.99.-). Catalysed by acyl-CoA dehydrogenase: fadE.
Step 10: 2-trans-Dodecenoyl-CoA <=> (S)-3-Hydroxydodecanoyl-CoA. (S)-3-Hydroxydodecanoyl-CoA <=> 2-trans-Dodecenoyl-CoA + H2O (R04170, EC 4.2.1.17). Catalysed by 3-hydroxyacyl-CoA dehydrogenase / enoyl-CoA hydratase / 3-hydroxybutyryl-CoA epimerase: yfcX; 3-hydroxyacyl-CoA dehydrogenase / enoyl-CoA hydratase / 3-hydroxybutyryl-CoA epimerase / enoyl-CoA isomerase: fadB.
Step 11: (S)-3-Hydroxydodecanoyl-CoA <=> 3-Oxododecanoyl-CoA. (S)-3-Hydroxydodecanoyl-CoA + NAD+ <=> 3-Oxododecanoyl-CoA + NADH + H+ (R04741, EC 1.1.1.35). Catalysed by 3-hydroxyacyl-CoA dehydrogenase / enoyl-CoA hydratase / 3-hydroxybutyryl-CoA epimerase: yfcX; 3-hydroxyacyl-CoA dehydrogenase / enoyl-CoA hydratase / 3-hydroxybutyryl-CoA epimerase / enoyl-CoA isomerase: fadB.
Step 12: 3-Oxododecanoyl-CoA <=> Decanoyl-CoA + Acetyl-CoA. Decanoyl-CoA + Acetyl-CoA <=> CoA + 3-Oxododecanoyl-CoA (R04742, EC 2.3.1.16). Catalysed by acetyl-CoA acyltransferase: fadI, fadA.
Step 13: Decanoyl-CoA <=> trans-Dec-2-enoyl-CoA. Decanoyl-CoA + FAD <=> trans-Dec-2-enoyl-CoA + FADH2 (R04754, EC 1.3.99.-). Catalysed by acyl-CoA dehydrogenase: fadE.
Step 14: trans-Dec-2-enoyl-CoA <=> (S)-Hydroxydecanoyl-CoA. (S)-Hydroxydecanoyl-CoA <=> trans-Dec-2-enoyl-CoA + H2O (R04744, EC 4.2.1.17). Catalysed by 3-hydroxyacyl-CoA dehydrogenase / enoyl-CoA hydratase / 3-hydroxybutyryl-CoA epimerase: yfcX; 3-hydroxyacyl-CoA dehydrogenase / enoyl-CoA hydratase / 3-hydroxybutyryl-CoA epimerase / enoyl-CoA isomerase: fadB.
Step 15: (S)-Hydroxydecanoyl-CoA <=> 3-Oxodecanoyl-CoA. Reaction R04743. No gene is listed for this step.
Step 16: 3-Oxodecanoyl-CoA <=> Octanoyl-CoA + Acetyl-CoA. Octanoyl-CoA + Acetyl-CoA <=> CoA + 3-Oxodecanoyl-CoA (R03778, EC 2.3.1.16). Catalysed by acetyl-CoA acyltransferase: fadI, fadA.
Step 17: Octanoyl-CoA <=> trans-Oct-2-enoyl-CoA. Octanoyl-CoA + FAD <=> trans-Oct-2-enoyl-CoA + FADH2 (R03777, EC 1.3.99.-). Catalysed by acyl-CoA dehydrogenase: fadE.
Step 18: trans-Oct-2-enoyl-CoA <=> (S)-3-Hydroxyoctanoyl-CoA. (S)-3-Hydroxyoctanoyl-CoA <=> trans-Oct-2-enoyl-CoA + H2O (R04746, EC 4.2.1.17). Catalysed by 3-hydroxyacyl-CoA dehydrogenase / enoyl-CoA hydratase / 3-hydroxybutyryl-CoA epimerase: yfcX; 3-hydroxyacyl-CoA dehydrogenase / enoyl-CoA hydratase / 3-hydroxybutyryl-CoA epimerase / enoyl-CoA isomerase: fadB.
Step 19: (S)-3-Hydroxyoctanoyl-CoA <=> 3-Oxooctanoyl-CoA. (S)-3-Hydroxyoctanoyl-CoA + NAD+ <=> 3-Oxooctanoyl-CoA + NADH + H+ (R04745, EC 1.1.1.35). Catalysed by 3-hydroxyacyl-CoA dehydrogenase / enoyl-CoA hydratase / 3-hydroxybutyryl-CoA epimerase: yfcX; 3-hydroxyacyl-CoA dehydrogenase / enoyl-CoA hydratase / 3-hydroxybutyryl-CoA epimerase / enoyl-CoA isomerase: fadB.
Step 20: 3-Oxooctanoyl-CoA <=> Hexanoyl-CoA + Acetyl-CoA. Hexanoyl-CoA + Acetyl-CoA <=> CoA + 3-Oxooctanoyl-CoA (R04747, EC 2.3.1.16). Catalysed by acetyl-CoA acyltransferase: fadI, fadA.
Step 21: Hexanoyl-CoA <=> trans-Hex-2-enoyl-CoA. Hexanoyl-CoA + FAD <=> trans-Hex-2-enoyl-CoA + FADH2 (R04751, EC 1.3.99.-). Catalysed by acyl-CoA dehydrogenase: fadE.
Step 22: trans-Hex-2-enoyl-CoA <=> (S)-Hydroxyhexanoyl-CoA. (S)-Hydroxyhexanoyl-CoA <=> trans-Hex-2-enoyl-CoA + H2O (R04749, EC 4.2.1.17). Catalysed by 3-hydroxyacyl-CoA dehydrogenase / enoyl-CoA hydratase / 3-hydroxybutyryl-CoA epimerase: yfcX; 3-hydroxyacyl-CoA dehydrogenase / enoyl-CoA hydratase / 3-hydroxybutyryl-CoA epimerase / enoyl-CoA isomerase: fadB.
Step 23: (S)-Hydroxyhexanoyl-CoA <=> 3-Oxohexanoyl-CoA. (S)-Hydroxyhexanoyl-CoA + NAD+ <=> 3-Oxohexanoyl-CoA + NADH + H+ (R04748, EC 1.1.1.35). Catalysed by 3-hydroxyacyl-CoA dehydrogenase / enoyl-CoA hydratase / 3-hydroxybutyryl-CoA epimerase: yfcX; 3-hydroxyacyl-CoA dehydrogenase / enoyl-CoA hydratase / 3-hydroxybutyryl-CoA epimerase / enoyl-CoA isomerase: fadB.
Step 24: 3-Oxohexanoyl-CoA <=> Butanoyl-CoA + Acetyl-CoA. Acetyl-CoA + Butanoyl-CoA <=> CoA + 3-Oxohexanoyl-CoA (R01177, EC 2.3.1.16). Catalysed by acetyl-CoA acyltransferase: fadI, fadA.
Step 25: Butanoyl-CoA <=> Crotonoyl-CoA. Butanoyl-CoA + FAD <=> FADH2 + Crotonoyl-CoA (R01175, EC 1.3.99.-). Catalysed by acyl-CoA dehydrogenase: fadE.
Step 26: Crotonoyl-CoA <=> (S)-3-Hydroxybutanoyl-CoA. (S)-3-Hydroxybutanoyl-CoA <=> Crotonoyl-CoA + H2O (R03026, EC 4.2.1.17). Catalysed by 3-hydroxyacyl-CoA dehydrogenase / enoyl-CoA hydratase / 3-hydroxybutyryl-CoA epimerase: yfcX; 3-hydroxyacyl-CoA dehydrogenase / enoyl-CoA hydratase / 3-hydroxybutyryl-CoA epimerase / enoyl-CoA isomerase: fadB.
Step 27: (S)-3-Hydroxybutanoyl-CoA <=> Acetoacetyl-CoA. (S)-3-Hydroxybutanoyl-CoA + NAD+ <=> Acetoacetyl-CoA + NADH + H+ (R01975, EC 1.1.1.35). Catalysed by 3-hydroxyacyl-CoA dehydrogenase / enoyl-CoA hydratase / 3-hydroxybutyryl-CoA epimerase: yfcX; 3-hydroxyacyl-CoA dehydrogenase / enoyl-CoA hydratase / 3-hydroxybutyryl-CoA epimerase / enoyl-CoA isomerase: fadB.
Step 28: Acetoacetyl-CoA <=> Acetyl-CoA. 2 Acetyl-CoA <=> CoA + Acetoacetyl-CoA (R00238, EC 2.3.1.16). Catalysed by acetyl-CoA acyltransferase: fadI, fadA.

[Tetrahydrofolate biosynthesis, GTP => THF (module M00126, complete in this genome)]
Step 1: GTP <=> Formamidopyrimidine nucleoside triphosphate. GTP + H2O <=> Formamidopyrimidine nucleoside triphosphate (R00428, EC 3.5.4.16). Catalysed by GTP cyclohydrolase IA: folE (Dda3937_03497).
Step 2: Formamidopyrimidine nucleoside triphosphate <=> 2,5-Diaminopyrimidine nucleoside triphosphate. Formamidopyrimidine nucleoside triphosphate + H2O <=> 2,5-Diaminopyrimidine nucleoside triphosphate + Formate (R05046, EC 3.5.4.16). Catalysed by GTP cyclohydrolase IA: folE.
Step 3: 2,5-Diaminopyrimidine nucleoside triphosphate <=> 2,5-Diamino-6-(5'-triphosphoryl-3',4'-trihydroxy-2'-oxopentyl)-amino-4-oxopyrimidine (R05048, EC 3.5.4.16). Catalysed by GTP cyclohydrolase IA: folE.
Step 4: 2,5-Diamino-6-(5'-triphosphoryl-3',4'-trihydroxy-2'-oxopentyl)-amino-4-oxopyrimidine <=> 7,8-Dihydroneopterin 3'-triphosphate. 7,8-Dihydroneopterin 3'-triphosphate + H2O <=> 2,5-Diamino-6-(5'-triphosphoryl-3',4'-trihydroxy-2'-oxopentyl)-amino-4-oxopyrimidine (R04639, EC 3.5.4.16). Catalysed by GTP cyclohydrolase IA: folE.
Step 5: 7,8-Dihydroneopterin 3'-triphosphate <=> Dihydroneopterin phosphate. 7,8-Dihydroneopterin 3'-triphosphate + H2O <=> Dihydroneopterin phosphate + Diphosphate (R04638, EC 3.6.1.67). Catalysed by dihydroneopterin triphosphate diphosphatase: nudB (Dda3937_01617).
Step 6: Dihydroneopterin phosphate <=> 7,8-Dihydroneopterin. Reaction R04621. No gene is listed for this step.
  Alternative to steps 5-6: 7,8-Dihydroneopterin 3'-triphosphate <=> 7,8-Dihydroneopterin. 7,8-Dihydroneopterin 3'-triphosphate + 3 H2O <=> 7,8-Dihydroneopterin + 3 Orthophosphate (R04620, EC 3.1.3.1). Catalysed by alkaline phosphatase: phoA (Dda3937_03870).
Step 7: 7,8-Dihydroneopterin <=> 6-(Hydroxymethyl)-7,8-dihydropterin. 7,8-Dihydroneopterin <=> Glycolaldehyde + 6-(Hydroxymethyl)-7,8-dihydropterin (R03504, EC 4.1.2.25). Catalysed by 7,8-dihydroneopterin aldolase/epimerase/oxygenase: folB (Dda3937_00172).
Step 8: 6-(Hydroxymethyl)-7,8-dihydropterin <=> 6-Hydroxymethyl-7,8-dihydropterin diphosphate. ATP + 6-(Hydroxymethyl)-7,8-dihydropterin <=> AMP + 6-Hydroxymethyl-7,8-dihydropterin diphosphate (R03503, EC 2.7.6.3). Catalysed by 2-amino-4-hydroxy-6-hydroxymethyldihydropteridine diphosphokinase: folK (Dda3937_00514).
Step 9: From the product of step 7: 6-(Hydroxymethyl)-7,8-dihydropterin <=> Dihydropteroate. 6-(Hydroxymethyl)-7,8-dihydropterin + 4-Aminobenzoate <=> Dihydropteroate + H2O (R03066, EC 2.5.1.15). Catalysed by dihydropteroate synthase: folP (Dda3937_02346).
Step 10: From the product of step 8: 6-Hydroxymethyl-7,8-dihydropterin diphosphate <=> Dihydropteroate. 6-Hydroxymethyl-7,8-dihydropterin diphosphate + 4-Aminobenzoate <=> Diphosphate + Dihydropteroate (R03067, EC 2.5.1.15). Catalysed by dihydropteroate synthase: folP.
Step 11: Dihydropteroate <=> Dihydrofolate. ATP + Dihydropteroate + L-Glutamate <=> ADP + Orthophosphate + Dihydrofolate (R02237, EC 6.3.2.12, 6.3.2.17). Catalysed by dihydrofolate synthase / folylpolyglutamate synthase: folC (Dda3937_02102).
Step 12: Dihydrofolate <=> Tetrahydrofolate. Tetrahydrofolate + NAD+ <=> Dihydrofolate + NADH + H+ (R00936, EC 1.5.1.3). Catalysed by dihydrofolate reductase: folA (Dda3937_01385). Alternatively: Tetrahydrofolate + NADP+ <=> Dihydrofolate + NADPH + H+ (R00939, EC 1.5.1.3). Catalysed by dihydrofolate reductase: folA.

[Citrate cycle (TCA cycle, Krebs cycle) (module M00009, complete in this genome)]
Step 1: Acetyl-CoA + Oxaloacetate <=> Citrate. Citrate + CoA <=> Acetyl-CoA + H2O + Oxaloacetate (R00351, EC 2.3.3.1). Catalysed by citrate synthase: gltA (Dda3937_01540).
Step 2: Citrate <=> Isocitrate. Citrate <=> cis-Aconitate + H2O (R01325, EC 4.2.1.3). Catalysed by aconitate hydratase: acnA (Dda3937_04039); aconitate hydratase 2 / 2-methylisocitrate dehydratase: acnB (Dda3937_02637). Then: Isocitrate <=> cis-Aconitate + H2O (R01900, EC 4.2.1.3). Catalysed by aconitate hydratase: acnA; aconitate hydratase 2 / 2-methylisocitrate dehydratase: acnB. Alternatively: Citrate <=> Isocitrate (R01324, EC 4.2.1.3). Catalysed by aconitate hydratase: acnA; aconitate hydratase 2 / 2-methylisocitrate dehydratase: acnB.
Step 3: Isocitrate <=> 2-Oxoglutarate. Isocitrate + NADP+ <=> Oxalosuccinate + NADPH + H+ (R01899, EC 1.1.1.42). Catalysed by isocitrate dehydrogenase: icd (Dda3937_02082). Then: Oxalosuccinate <=> 2-Oxoglutarate + CO2 (R00268, EC 1.1.1.42). Catalysed by isocitrate dehydrogenase: icd. Alternatively: Isocitrate + NADP+ <=> 2-Oxoglutarate + CO2 + NADPH + H+ (R00267, EC 1.1.1.42). Catalysed by isocitrate dehydrogenase: icd.
Step 4: 2-Oxoglutarate + Enzyme N6-(lipoyl)lysine => [Dihydrolipoyllysine-residue succinyltransferase] S-succinyldihydrolipoyllysine. 2-Oxoglutarate + Thiamin diphosphate <=> 3-Carboxy-1-hydroxypropyl-ThPP + CO2 (R00621, EC 1.2.4.2). Catalysed by 2-oxoglutarate dehydrogenase E1 component: sucA (Dda3937_01535). Then: 3-Carboxy-1-hydroxypropyl-ThPP + Enzyme N6-(lipoyl)lysine <=> [Dihydrolipoyllysine-residue succinyltransferase] S-succinyldihydrolipoyllysine + Thiamin diphosphate (R03316, EC 1.2.4.2). Catalysed by 2-oxoglutarate dehydrogenase E1 component: sucA. Alternatively: 2-Oxoglutarate + Enzyme N6-(lipoyl)lysine <=> [Dihydrolipoyllysine-residue succinyltransferase] S-succinyldihydrolipoyllysine + CO2 (R01700, EC 1.2.4.2). Catalysed by 2-oxoglutarate dehydrogenase E1 component: sucA.
Step 5: [Dihydrolipoyllysine-residue succinyltransferase] S-succinyldihydrolipoyllysine => Succinyl-CoA + Enzyme N6-(dihydrolipoyl)lysine. Succinyl-CoA + Enzyme N6-(dihydrolipoyl)lysine <=> CoA + [Dihydrolipoyllysine-residue succinyltransferase] S-succinyldihydrolipoyllysine (R02570, EC 2.3.1.61). Catalysed by 2-oxoglutarate dehydrogenase E2 component (dihydrolipoamide succinyltransferase): sucB (Dda3937_01534).
Step 6: Enzyme N6-(dihydrolipoyl)lysine <=> Enzyme N6-(lipoyl)lysine. Enzyme N6-(dihydrolipoyl)lysine + NAD+ <=> Enzyme N6-(lipoyl)lysine + NADH + H+ (R07618, EC 1.8.1.4). Catalysed by dihydrolipoyl dehydrogenase: lpd (Dda3937_03096).
Step 7: Succinyl-CoA <=> Succinate. ATP + Succinate + CoA <=> ADP + Orthophosphate + Succinyl-CoA (R00405, EC 6.2.1.5). Catalysed by succinyl-CoA synthetase alpha subunit: sucD (Dda3937_01532); succinyl-CoA synthetase beta subunit: sucC (Dda3937_01533).
Step 8: Succinate <=> Fumarate. Quinone + Succinate <=> Hydroquinone + Fumarate (R02164, EC 1.3.5.1). Catalysed by succinate dehydrogenase flavoprotein subunit: sdhA (Dda3937_01537); succinate dehydrogenase iron-sulfur subunit: sdhB (Dda3937_01536); succinate dehydrogenase cytochrome b subunit: sdhC (Dda3937_01539); succinate dehydrogenase membrane anchor subunit: sdhD (Dda3937_01538); succinate dehydrogenase flavoprotein subunit: frdA (Dda3937_02147); succinate dehydrogenase iron-sulfur subunit: frdB (Dda3937_02146); succinate dehydrogenase subunit C: frdC (Dda3937_02145); succinate dehydrogenase subunit D: frdD (Dda3937_02144).
Step 9: Fumarate <=> (S)-Malate. (S)-Malate <=> Fumarate + H2O (R01082, EC 4.2.1.2). Catalysed by fumarate hydratase, class I: fumA (Dda3937_01438); fumarate hydratase, class II: fumC (Dda3937_04126).
Step 10: (S)-Malate <=> Oxaloacetate. (S)-Malate + NAD+ <=> Oxaloacetate + NADH + H+ (R00342, EC 1.1.1.37). Catalysed by malate dehydrogenase: mdh (Dda3937_03529). Alternatively: (S)-Malate + Quinone <=> Oxaloacetate + Hydroquinone (R00361, EC 1.1.5.4). Catalysed by malate dehydrogenase (quinone): mqo (Dda3937_00485).

[De novo purine biosynthesis, PRPP + glutamine => IMP (module M00048, complete in this genome)]
Step 1: 5-Phospho-alpha-D-ribose 1-diphosphate + L-Glutamine <=> 5-Phosphoribosylamine. 5-Phosphoribosylamine + Diphosphate + L-Glutamate <=> L-Glutamine + 5-Phospho-alpha-D-ribose 1-diphosphate + H2O (R01072, EC 2.4.2.14). Catalysed by amidophosphoribosyltransferase: purF (Dda3937_02099).
Step 2: 5-Phosphoribosylamine <=> 5'-Phosphoribosylglycinamide. ATP + 5-Phosphoribosylamine + Glycine <=> ADP + Orthophosphate + 5'-Phosphoribosylglycinamide (R04144, EC 6.3.4.13). Catalysed by phosphoribosylamine---glycine ligase: purD (Dda3937_00243).
Step 3: 5'-Phosphoribosylglycinamide <=> 5'-Phosphoribosyl-N-formylglycinamide. 10-Formyltetrahydrofolate + 5'-Phosphoribosylglycinamide <=> Tetrahydrofolate + 5'-Phosphoribosyl-N-formylglycinamide (R04325, EC 2.1.2.2). Catalysed by phosphoribosylglycinamide formyltransferase 1: purN (Dda3937_02516). Alternatively: Formate + ATP + 5'-Phosphoribosylglycinamide <=> ADP + Orthophosphate + 5'-Phosphoribosyl-N-formylglycinamide (R06974, EC 6.3.1.21). Catalysed by phosphoribosylglycinamide formyltransferase 2: purT (Dda3937_03571).
Step 4: 5'-Phosphoribosyl-N-formylglycinamide <=> 2-(Formamido)-N1-(5'-phosphoribosyl)acetamidine. ATP + 5'-Phosphoribosyl-N-formylglycinamide + L-Glutamine + H2O <=> ADP + Orthophosphate + 2-(Formamido)-N1-(5'-phosphoribosyl)acetamidine + L-Glutamate (R04463, EC 6.3.5.3). Catalysed by phosphoribosylformylglycinamidine synthase: purL (Dda3937_03379).
Step 5: 2-(Formamido)-N1-(5'-phosphoribosyl)acetamidine <=> Aminoimidazole ribotide. ATP + 2-(Formamido)-N1-(5'-phosphoribosyl)acetamidine <=> ADP + Orthophosphate + Aminoimidazole ribotide (R04208, EC 6.3.3.1). Catalysed by phosphoribosylformylglycinamidine cyclo-ligase: purM (Dda3937_02515).
Step 6: Aminoimidazole ribotide <=> 5-Carboxyamino-1-(5-phospho-D-ribosyl)imidazole. ATP + Aminoimidazole ribotide + HCO3- <=> ADP + Orthophosphate + 5-Carboxyamino-1-(5-phospho-D-ribosyl)imidazole (R07404, EC 6.3.4.18). Catalysed by 5-(carboxyamino)imidazole ribonucleotide synthase: purK (Dda3937_01683).
Step 7: 5-Carboxyamino-1-(5-phospho-D-ribosyl)imidazole <=> 1-(5-Phospho-D-ribosyl)-5-amino-4-imidazolecarboxylate (R07405, EC 5.4.99.18). Catalysed by 5-(carboxyamino)imidazole ribonucleotide mutase: purE (Dda3937_01682).
Step 8: 1-(5-Phospho-D-ribosyl)-5-amino-4-imidazolecarboxylate <=> 1-(5'-Phosphoribosyl)-5-amino-4-(N-succinocarboxamide)-imidazole. ATP + 1-(5-Phospho-D-ribosyl)-5-amino-4-imidazolecarboxylate + L-Aspartate <=> ADP + Orthophosphate + 1-(5'-Phosphoribosyl)-5-amino-4-(N-succinocarboxamide)-imidazole (R04591, EC 6.3.2.6). Catalysed by phosphoribosylaminoimidazole-succinocarboxamide synthase: purC (Dda3937_02505).
Step 9: 1-(5'-Phosphoribosyl)-5-amino-4-(N-succinocarboxamide)-imidazole <=> 1-(5'-Phosphoribosyl)-5-amino-4-imidazolecarboxamide. 1-(5'-Phosphoribosyl)-5-amino-4-(N-succinocarboxamide)-imidazole <=> Fumarate + 1-(5'-Phosphoribosyl)-5-amino-4-imidazolecarboxamide (R04559, EC 4.3.2.2). Catalysed by adenylosuccinate lyase: Dda3937_00284, purB (Dda3937_02087).
Step 10: 1-(5'-Phosphoribosyl)-5-amino-4-imidazolecarboxamide <=> 1-(5'-Phosphoribosyl)-5-formamido-4-imidazolecarboxamide. 10-Formyltetrahydrofolate + 1-(5'-Phosphoribosyl)-5-amino-4-imidazolecarboxamide <=> Tetrahydrofolate + 1-(5'-Phosphoribosyl)-5-formamido-4-imidazolecarboxamide (R04560, EC 2.1.2.3). Catalysed by phosphoribosylaminoimidazolecarboxamide formyltransferase / IMP cyclohydrolase: purH (Dda3937_00244).
